One subsystem of Ruminococcus sp. 5_1_39BFAA (cgj-tang/MAMBO_MCMC_run), a genome-scale metabolic model of Ruminococcus sp. 5: 17 reactions and 23 genes.
The model file names no subsystems; reactions are grouped by the subsystem or pathway that their identifiers have in BiGG, VMH, KEGG or MetaCyc, so a group may be only a fragment of its pathway.

- D-Erythrose 4-phosphate + H2O + Phosphoenolpyruvate => 2-Dehydro-3-deoxy-D-arabino-heptonate 7-phosphate + phosphate in the cytosol. 3-deoxy-D-arabino-heptulosonate 7-phosphate synthetase (EC 4.1.2.15), encoded by 0000000.0.peg.3313 [g247] or 0000000.0.peg.651 [g248].
- 2-Dehydro-3-deoxy-D-arabino-heptonate 7-phosphate => 3-Dehydroquinate + phosphate in the cytosol. 3-dehydroquinate synthase (EC 4.2.3.4), encoded by 0000000.0.peg.808 [g268].
- 3-Dehydroquinate => 3-Dehydroshikimate + H2O in the cytosol. 3-dehydroquinate dehydratase, irreversible (EC 4.2.1.10), encoded by 0000000.0.peg.987 [g269].
- 3-Dehydroshikimate + H+ + NADPH <=> NADP+ + Shikimate in the cytosol. shikimate dehydrogenase (EC 1.1.1.25), encoded by 0000000.0.peg.1001 [g617] or 0000000.0.peg.740 [g618] or 0000000.0.peg.985 [g619].
- ATP + Shikimate => ADP + H+ + Shikimate 5-phosphate in the cytosol. shikimate kinase (EC 2.7.1.71), encoded by 457412.4.peg.1005 [g201] or 457412.4.peg.269 [g620] or 457412.4.peg.3252 [g621].
- Phosphoenolpyruvate + Shikimate 5-phosphate <=> 5-O-(1-Carboxyvinyl)-3-phosphoshikimate + phosphate in the cytosol. 3-phosphoshikimate 1-carboxyvinyltransferase (EC 2.5.1.19), encoded by 457412.4.peg.1037 [g573].
- 5-O-(1-Carboxyvinyl)-3-phosphoshikimate => chorismate + phosphate in the cytosol. chorismate synthase (EC 4.2.3.5), encoded by 457412.4.peg.1183 [g203].
- chorismate + L-glutamine => anthranilate + L-glutamate(1-) + H+ + pyruvate in the cytosol. anthranilate synthase (EC 4.1.3.27), encoded by 457412.4.peg.2853 [g104] and 457412.4.peg.2854 [g105].
- anthranilate + 5-Phospho-alpha-D-ribose 1-diphosphate => Diphosphate + N-(5-Phospho-D-ribosyl)anthranilate in the cytosol. anthranilate phosphoribosyltransferase (EC 2.4.2.18), encoded by 457412.4.peg.2855 [g103].
- 2-Oxoglutarate + L-phenylalanine <=> L-glutamate(1-) + keto-phenylpyruvate in the cytosol. phenylalanine transaminase (EC 2.6.1.58), encoded by 0000000.0.peg.2150 [g291] or 0000000.0.peg.2284 [g542].
- 2-Oxoglutarate + L-tyrosine <=> 3-(4-hydroxyphenyl)pyruvate + L-glutamate(1-) in the cytosol. tyrosine transaminase (EC 2.6.1.5), encoded by 0000000.0.peg.2150 [g291] or 0000000.0.peg.2284 [g542].
- chorismate => Prephenate in the cytosol. chorismate mutase (EC 5.4.99.5), encoded by 457412.4.peg.1005 [g201] or 457412.4.peg.3049 [g202].
- NAD+ + Prephenate => 3-(4-hydroxyphenyl)pyruvate + CO2 + NADH in the cytosol. prephenate dehydrogenase (EC 1.3.1.12), encoded by 457412.4.peg.1036 [g560].
- NADP+ + Prephenate => 3-(4-hydroxyphenyl)pyruvate + CO2 + NADPH in the cytosol. PrephenateNADP+ oxidoreductase(decarboxylating) (EC 1.3.1.13), encoded by 0000000.0.peg.1036 [g561].
- H+ + Prephenate => CO2 + H2O + keto-phenylpyruvate in the cytosol. prephenate dehydratase (EC 4.2.1.51), encoded by 457412.4.peg.3049 [g202].
- 1-(2-Carboxyphenylamino)-1-deoxy-D-ribulose 5-phosphate + H+ => C-(3-Indolyl)-glycerol 3-phosphate + CO2 + H2O in the cytosol. indole-3-glycerol-phosphate synthase (EC 4.1.1.48), encoded by 457412.4.peg.2856 [g416].
- C-(3-Indolyl)-glycerol 3-phosphate + L-serine => Glyceraldehyde 3-phosphate + H2O + L-tryptophan in the cytosol. tryptophan synthase (indoleglycerol phosphate) (EC 4.2.1.20), encoded by 457412.4.peg.2858 [g673] and 457412.4.peg.2859 [g674].

Subsystem: Tyrosine, Tryptophan, and Phenylalanine Metabolism